One subsystem of AGORA2 Bacillus toyonensis HuB4 10, a genome-scale metabolic model of Bacillus toyonensis HuB4 10, version 2.01: 184 reactions and 232 genes (part 3 of 3).

100. L-isoleucine reversible transport via proton symport
   H+ [extracellular space] + L-isoleucine [extracellular space] <=> H+ [cytosol] + L-isoleucine [cytosol]
   Genes: Bacillus_toyonensis_HuB4_10__.RAST.CDS.80 or Bacillus_toyonensis_HuB4_10__.RAST.CDS.1268 or Bacillus_toyonensis_HuB4_10__.RAST.CDS.3826 or Bacillus_toyonensis_HuB4_10__.RAST.CDS.4834 or Bacillus_toyonensis_HuB4_10__.RAST.CDS.701 or Bacillus_toyonensis_HuB4_10__.RAST.CDS.1134

101. Transport of L-Isoleucine  via Sodium Symport
   L-isoleucine [extracellular space] + Sodium [extracellular space] => L-isoleucine [cytosol] + Sodium [cytosol]
   Genes: 1053210.3.1127_27.peg or 1053210.3.1259_27.peg or 1053210.3.3775_27.peg or 1053210.3.4772_28.peg or 1053210.3.4773_27.peg or 1053210.3.695_27.peg or 1053210.3.77_27.peg

102. Indole-3-pyruvate decarboxylase, EC 4.1.1.43, 4.1.1.74
   H+ + Indolepyruvate <=> CO2 + indol-3-ylacetaldehyde  (cytosol)
   Genes: Bacillus_toyonensis_HuB4_10__.RAST.CDS.1720

103. isethionate transport via ABC system
   ATP [cytosol] + H2O [cytosol] + Isethionic acid [extracellular space] => ADP [cytosol] + H+ [cytosol] + Isethionic acid [cytosol] + phosphate [cytosol]
   Genes: Bacillus_toyonensis_HuB4_10__.RAST.CDS.2170 and Bacillus_toyonensis_HuB4_10__.RAST.CDS.2168 and Bacillus_toyonensis_HuB4_10__.RAST.CDS.2169

104. Isoniazid permease
   Isoniazid [extracellular space] <=> Isoniazid [cytosol]

105. L-cysteate transport via ABC system
   L-cysteate(1-) [extracellular space] + ATP [cytosol] + H2O [cytosol] => L-cysteate(1-) [cytosol] + ADP [cytosol] + H+ [cytosol] + phosphate [cytosol]
   Genes: Bacillus_toyonensis_HuB4_10__.RAST.CDS.2170 and Bacillus_toyonensis_HuB4_10__.RAST.CDS.2169 and Bacillus_toyonensis_HuB4_10__.RAST.CDS.2168

106. L-leucine transport via ABC system
   ATP [cytosol] + H2O [cytosol] + L-leucine [extracellular space] => ADP [cytosol] + H+ [cytosol] + L-leucine [cytosol] + phosphate [cytosol]
   Genes: 1053210.3.1143_22.peg or 1053210.3.1144_25.peg or 1053210.3.1145_24.peg or 1053210.3.1146_23.peg or 1053210.3.1147_26.peg

107. L-leucine reversible transport via proton symport
   H+ [extracellular space] + L-leucine [extracellular space] <=> H+ [cytosol] + L-leucine [cytosol]
   Genes: Bacillus_toyonensis_HuB4_10__.RAST.CDS.3826 or Bacillus_toyonensis_HuB4_10__.RAST.CDS.80 or Bacillus_toyonensis_HuB4_10__.RAST.CDS.1268 or Bacillus_toyonensis_HuB4_10__.RAST.CDS.1134 or Bacillus_toyonensis_HuB4_10__.RAST.CDS.701 or Bacillus_toyonensis_HuB4_10__.RAST.CDS.4834

108. Transport of L-Leucine via Sodium Symport
   L-leucine [extracellular space] + Sodium [extracellular space] => L-leucine [cytosol] + Sodium [cytosol]
   Genes: 1053210.3.1127_27.peg or 1053210.3.1259_27.peg or 1053210.3.3775_27.peg or 1053210.3.4772_28.peg or 1053210.3.4773_27.peg or 1053210.3.695_27.peg or 1053210.3.77_27.peg

109. L-lysine transport out via proton antiport (cytoplasm to extracellular)
   H+ [extracellular space] + L-lysine [cytosol] => H+ [cytosol] + L-lysine [extracellular space]
   Genes: Bacillus_toyonensis_HuB4_10__.RAST.CDS.859 or Bacillus_toyonensis_HuB4_10__.RAST.CDS.1208 or Bacillus_toyonensis_HuB4_10__.RAST.CDS.1685

110. L-Lactate Reversible Transport via Proton Symport
   H+ [extracellular space] + L-lactate [extracellular space] <=> H+ [cytosol] + L-lactate [cytosol]
   Genes: Bacillus_toyonensis_HuB4_10__.RAST.CDS.4914 or Bacillus_toyonensis_HuB4_10__.RAST.CDS.492 or Bacillus_toyonensis_HuB4_10__.RAST.CDS.4469

111. maltohexaose transport via ABC system
   ATP [cytosol] + H2O [cytosol] + Maltohexaose [extracellular space] => ADP [cytosol] + H+ [cytosol] + Maltohexaose [cytosol] + phosphate [cytosol]
   Genes: Bacillus_toyonensis_HuB4_10__.RAST.CDS.3285 or Bacillus_toyonensis_HuB4_10__.RAST.CDS.3284 or Bacillus_toyonensis_HuB4_10__.RAST.CDS.3289 or Bacillus_toyonensis_HuB4_10__.RAST.CDS.3286

112. Maltotriose transport via ABC system, EC 3.6.3
   ATP [cytosol] + H2O [cytosol] + maltotriose [extracellular space] => ADP [cytosol] + H+ [cytosol] + maltotriose [cytosol] + phosphate [cytosol]
   Genes: Bacillus_toyonensis_HuB4_10__.RAST.CDS.3286 and Bacillus_toyonensis_HuB4_10__.RAST.CDS.3284 and Bacillus_toyonensis_HuB4_10__.RAST.CDS.3289 and Bacillus_toyonensis_HuB4_10__.RAST.CDS.3285

113. maltose transport via ABC system, EC 3.6.3.19
   ATP [cytosol] + H2O [cytosol] + Maltose [extracellular space] => ADP [cytosol] + H+ [cytosol] + Maltose [cytosol] + phosphate [cytosol]
   Genes: Bacillus_toyonensis_HuB4_10__.RAST.CDS.3289 or (Bacillus_toyonensis_HuB4_10__.RAST.CDS.3286 and Bacillus_toyonensis_HuB4_10__.RAST.CDS.3284 and Bacillus_toyonensis_HuB4_10__.RAST.CDS.3285)

114. maltose transport via PEP:Pyr PTS
   Maltose [extracellular space] + Phosphoenolpyruvate [cytosol] => Maltose 6-phosphate [cytosol] + Pyruvate [cytosol]
   Genes: Bacillus_toyonensis_HuB4_10__.RAST.CDS.3324 and Bacillus_toyonensis_HuB4_10__.RAST.CDS.5096 and unknown gene and Bacillus_toyonensis_HuB4_10__.RAST.CDS.5096

115. D-mannose transport via PEP:Pyr PTS
   D-Mannose [extracellular space] + Phosphoenolpyruvate [cytosol] => D-Mannose 6-phosphate [cytosol] + Pyruvate [cytosol]
   Genes: unknown gene and Bacillus_toyonensis_HuB4_10__.RAST.CDS.3324 and unknown genes

116. Methanol Diffusion
   methanol [extracellular space] <=> methanol [cytosol]

117. L-methionyl-L-alanine transport via ABC system
   ATP [cytosol] + H2O [cytosol] + L-methionyl-L-alanine [extracellular space] => ADP [cytosol] + H+ [cytosol] + L-methionyl-L-alanine [cytosol] + phosphate [cytosol]
   Genes: (Bacillus_toyonensis_HuB4_10__.RAST.CDS.5294 or Bacillus_toyonensis_HuB4_10__.RAST.CDS.171 or Bacillus_toyonensis_HuB4_10__.RAST.CDS.434 or Bacillus_toyonensis_HuB4_10__.RAST.CDS.5254) or (Bacillus_toyonensis_HuB4_10__.RAST.CDS.5256 or Bacillus_toyonensis_HuB4_10__.RAST.CDS.1517 or Bacillus_toyonensis_HuB4_10__.RAST.CDS.1631 or Bacillus_toyonensis_HuB4_10__.RAST.CDS.169 or Bacillus_toyonensis_HuB4_10__.RAST.CDS.432 or Bacillus_toyonensis_HuB4_10__.RAST.CDS.5296 or Bacillus_toyonensis_HuB4_10__.RAST.CDS.79) or (Bacillus_toyonensis_HuB4_10__.RAST.CDS.170 or Bacillus_toyonensis_HuB4_10__.RAST.CDS.433 or Bacillus_toyonensis_HuB4_10__.RAST.CDS.5295 or Bacillus_toyonensis_HuB4_10__.RAST.CDS.5255) or (Bacillus_toyonensis_HuB4_10__.RAST.CDS.436 or Bacillus_toyonensis_HuB4_10__.RAST.CDS.5258 or Bacillus_toyonensis_HuB4_10__.RAST.CDS.5293 or Bacillus_toyonensis_HuB4_10__.RAST.CDS.5288 or Bacillus_toyonensis_HuB4_10__.RAST.CDS.2133 or Bacillus_toyonensis_HuB4_10__.RAST.CDS.2098 or Bacillus_toyonensis_HuB4_10__.RAST.CDS.5635 or Bacillus_toyonensis_HuB4_10__.RAST.CDS.1057 or Bacillus_toyonensis_HuB4_10__.RAST.CDS.2808 or Bacillus_toyonensis_HuB4_10__.RAST.CDS.2807 or Bacillus_toyonensis_HuB4_10__.RAST.CDS.1247 or Bacillus_toyonensis_HuB4_10__.RAST.CDS.167 or Bacillus_toyonensis_HuB4_10__.RAST.CDS.120 or Bacillus_toyonensis_HuB4_10__.RAST.CDS.5755 or Bacillus_toyonensis_HuB4_10__.RAST.CDS.430 or Bacillus_toyonensis_HuB4_10__.RAST.CDS.5289 or Bacillus_toyonensis_HuB4_10__.RAST.CDS.2809)

118. D-methionine transport via ABC system
   ATP [cytosol] + H2O [cytosol] + D-Methionine [extracellular space] => ADP [cytosol] + H+ [cytosol] + D-Methionine [cytosol] + phosphate [cytosol]
   Genes: (Bacillus_toyonensis_HuB4_10__.RAST.CDS.4253 or Bacillus_toyonensis_HuB4_10__.RAST.CDS.5164 or Bacillus_toyonensis_HuB4_10__.RAST.CDS.4254 or Bacillus_toyonensis_HuB4_10__.RAST.CDS.5306) and unknown gene and (Bacillus_toyonensis_HuB4_10__.RAST.CDS.5165 or Bacillus_toyonensis_HuB4_10__.RAST.CDS.4255 or Bacillus_toyonensis_HuB4_10__.RAST.CDS.5308)

119. L-methionine S-oxide transport via ABC system
   ATP [cytosol] + H2O [cytosol] + L-Methionine Sulfoxide [extracellular space] => ADP [cytosol] + H+ [cytosol] + L-Methionine Sulfoxide [cytosol] + phosphate [cytosol]
   Genes: (Bacillus_toyonensis_HuB4_10__.RAST.CDS.5308 or Bacillus_toyonensis_HuB4_10__.RAST.CDS.4255 or Bacillus_toyonensis_HuB4_10__.RAST.CDS.5165) and (Bacillus_toyonensis_HuB4_10__.RAST.CDS.5164 or Bacillus_toyonensis_HuB4_10__.RAST.CDS.4253 or Bacillus_toyonensis_HuB4_10__.RAST.CDS.5306 or Bacillus_toyonensis_HuB4_10__.RAST.CDS.4254) and unknown gene

120. L-methionine R-oxide transport via ABC system
   ATP [cytosol] + H2O [cytosol] + L-methionine-R-sulfoxide [extracellular space] => ADP [cytosol] + H+ [cytosol] + L-methionine-R-sulfoxide [cytosol] + phosphate [cytosol]
   Genes: (Bacillus_toyonensis_HuB4_10__.RAST.CDS.5308 or Bacillus_toyonensis_HuB4_10__.RAST.CDS.5165 or Bacillus_toyonensis_HuB4_10__.RAST.CDS.4255) and (Bacillus_toyonensis_HuB4_10__.RAST.CDS.5306 or Bacillus_toyonensis_HuB4_10__.RAST.CDS.4254 or Bacillus_toyonensis_HuB4_10__.RAST.CDS.5164 or Bacillus_toyonensis_HuB4_10__.RAST.CDS.4253) and unknown gene

121. L-methionine transport via ABC system
   ATP [cytosol] + H2O [cytosol] + L-methionine [extracellular space] => ADP [cytosol] + H+ [cytosol] + L-methionine [cytosol] + phosphate [cytosol]
   Genes: 1053210.3.1865_26.peg or 1053210.3.1866_27.peg or 1053210.3.1867_28.peg or 1053210.3.4195_25.peg or 1053210.3.4196_25.peg or 1053210.3.4197_24.peg or 1053210.3.4198_23.peg or 1053210.3.5100_25.peg or 1053210.3.5101_24.peg or 1053210.3.5102_23.peg or 1053210.3.5233_25.peg or 1053210.3.5234_23.peg or 1053210.3.5235_24.peg

122. L-methionine reversible transport via proton symport
   H+ [extracellular space] + L-methionine [extracellular space] <=> H+ [cytosol] + L-methionine [cytosol]
   Genes: 1053210.3.688.peg

123. Menaquinone Secretion/ Uptake (Menaquinone 8)
   Menaquinone 8 [cytosol] <=> Menaquinone 8 [extracellular space]

124. mannitol transport via PEP:Pyr PTS
   D-Mannitol [extracellular space] + Phosphoenolpyruvate [cytosol] => D-Mannitol 1-phosphate [cytosol] + Pyruvate [cytosol]
   Genes: unknown genes and Bacillus_toyonensis_HuB4_10__.RAST.CDS.3324 and unknown gene

125. manganese transport via ABC system, EC 3.6.3.35
   ATP [cytosol] + H2O [cytosol] + Mn2+ [extracellular space] => ADP [cytosol] + H+ [cytosol] + Mn2+ [cytosol] + phosphate [cytosol]
   Genes: Bacillus_toyonensis_HuB4_10__.RAST.CDS.2403 and unknown gene and Bacillus_toyonensis_HuB4_10__.RAST.CDS.2402 and Bacillus_toyonensis_HuB4_10__.RAST.CDS.2401

126. manganese transport in via proton symport
   H+ [extracellular space] + Mn2+ [extracellular space] => H+ [cytosol] + Mn2+ [cytosol]
   Genes: Bacillus_toyonensis_HuB4_10__.RAST.CDS.1064

127. molybdate transport via ABC system, EC 3.6.3.29
   ATP [cytosol] + H2O [cytosol] + Molybdate [extracellular space] => ADP [cytosol] + H+ [cytosol] + Molybdate [cytosol] + phosphate [cytosol]
   Genes: Bacillus_toyonensis_HuB4_10__.RAST.CDS.5281

128. MOPS transport via ABC system
   ATP [cytosol] + H2O [cytosol] + 3-(n-Morpholino)Propanesulfonic Acid [extracellular space] => ADP [cytosol] + H+ [cytosol] + 3-(n-Morpholino)Propanesulfonic Acid [cytosol] + phosphate [cytosol]
   Genes: Bacillus_toyonensis_HuB4_10__.RAST.CDS.2170 and Bacillus_toyonensis_HuB4_10__.RAST.CDS.2169 and Bacillus_toyonensis_HuB4_10__.RAST.CDS.2168

129. Menaquinone 7 secretion
   Menaquinone 7 [cytosol] => Menaquinone 7 [extracellular space]

130. methanesulfonate transport via ABC system (periplasm)
   ATP [cytosol] + H2O [cytosol] + methanesulfonate [extracellular space] => ADP [cytosol] + H+ [cytosol] + methanesulfonate [cytosol] + phosphate [cytosol]
   Genes: Bacillus_toyonensis_HuB4_10__.RAST.CDS.2168 and Bacillus_toyonensis_HuB4_10__.RAST.CDS.2169 and Bacillus_toyonensis_HuB4_10__.RAST.CDS.2170

131. Uptake of Nicotinic Acid
   Nicotinate [extracellular space] => Nicotinate [cytosol]
   Genes: 1053210.3.4602.peg

132. Sodium Proton Antiporter (H:Na Is 1:1)
   H+ [extracellular space] + Sodium [cytosol] <=> H+ [cytosol] + Sodium [extracellular space]
   Genes: (Bacillus_toyonensis_HuB4_10__.RAST.CDS.4028 or Bacillus_toyonensis_HuB4_10__.RAST.CDS.96 or Bacillus_toyonensis_HuB4_10__.RAST.CDS.4315) or Bacillus_toyonensis_HuB4_10__.RAST.CDS.4826 or (Bacillus_toyonensis_HuB4_10__.RAST.CDS.4826 and Bacillus_toyonensis_HuB4_10__.RAST.CDS.5135)

133. Transport of Ammonium ion, EC 3.2.1.18
   Ammonium [extracellular space] <=> Ammonium [cytosol]

134. NMN permease
   NMN [extracellular space] => NMN [cytosol]
   Genes: 1053210.3.5212_8.peg

135. nitrate transport in via proton symport
   H+ [extracellular space] + Nitrate [extracellular space] => H+ [cytosol] + Nitrate [cytosol]
   Genes: Bacillus_toyonensis_HuB4_10__.RAST.CDS.1354

136. nitrate transport in via nitrite antiport
   Nitrite [cytosol] + Nitrate [extracellular space] => Nitrite [extracellular space] + Nitrate [cytosol]
   Genes: 1053210.3.1343_9.peg

137. O2 transport in via diffusion
   O2 [extracellular space] => O2 [cytosol]

138. Octadecanoate transport via proton symport
   H+ [extracellular space] + octadecanoate (n-C18:0) [extracellular space] => H+ [cytosol] + octadecanoate (n-C18:0) [cytosol]

139. Oxalate secretion by diffusion
   oxalate(2-) [cytosol] => oxalate(2-) [extracellular space]

140. Lead (Pb+2) ABC transporter
   ATP [cytosol] + H2O [cytosol] + Lead [cytosol] => ADP [cytosol] + H+ [cytosol] + Lead [extracellular space] + phosphate [cytosol]
   Genes: Bacillus_toyonensis_HuB4_10__.RAST.CDS.5053 or Bacillus_toyonensis_HuB4_10__.RAST.CDS.2979 or Bacillus_toyonensis_HuB4_10__.RAST.CDS.2406

141. pimelate transport via diffusion, reversible
   Pimelate [extracellular space] <=> Pimelate [cytosol]

142. phosphate transport via ABC system, EC 3.6.3.27
   ATP [cytosol] + H2O [cytosol] + phosphate [extracellular space] => ADP [cytosol] + H+ [cytosol] + 2 phosphate [cytosol]
   Genes: (Bacillus_toyonensis_HuB4_10__.RAST.CDS.3554 or Bacillus_toyonensis_HuB4_10__.RAST.CDS.4807) and (Bacillus_toyonensis_HuB4_10__.RAST.CDS.4808 or Bacillus_toyonensis_HuB4_10__.RAST.CDS.3555) and (Bacillus_toyonensis_HuB4_10__.RAST.CDS.3556 or Bacillus_toyonensis_HuB4_10__.RAST.CDS.4809) and Bacillus_toyonensis_HuB4_10__.RAST.CDS.3553

143. PIt6b irreversible
   H+ [extracellular space] + phosphate [extracellular space] => H+ [cytosol] + phosphate [cytosol]
   Genes: Bacillus_toyonensis_HuB4_10__.RAST.CDS.712

144. PIt7ir
   3 Sodium [extracellular space] + phosphate [extracellular space] => 3 Sodium [cytosol] + phosphate [cytosol]
   Genes: Bacillus_toyonensis_HuB4_10__.RAST.CDS.63

145. Pantothenate sodium symporter
   Sodium [extracellular space] + (R)-Pantothenate [extracellular space] => Sodium [cytosol] + (R)-Pantothenate [cytosol]
   Genes: 1053210.3.2740_1.peg

146. Diphosphate export via proton symport
   H+ [cytosol] + Diphosphate [cytosol] => H+ [extracellular space] + Diphosphate [extracellular space]
   Genes: Bacillus_toyonensis_HuB4_10__.RAST.CDS.712

147. Transport of Proline via Pat4
   L-proline [extracellular space] <=> L-proline [cytosol]
   Genes: Bacillus_toyonensis_HuB4_10__.RAST.CDS.2273

148. L proline transport in via proton symport
   H+ [extracellular space] + L-proline [extracellular space] => H+ [cytosol] + L-proline [cytosol]
   Genes: Bacillus_toyonensis_HuB4_10__.RAST.CDS.2273

149. Na+/Proline-L Symporter
   Sodium [extracellular space] + L-proline [extracellular space] => Sodium [cytosol] + L-proline [cytosol]
   Genes: Bacillus_toyonensis_HuB4_10__.RAST.CDS.481

150. Putrescine-ABC transport, EC 3.6.3.31
   ATP [cytosol] + H2O [cytosol] + Putrescine [extracellular space] => ADP [cytosol] + H+ [cytosol] + phosphate [cytosol] + Putrescine [cytosol]
   Genes: Bacillus_toyonensis_HuB4_10__.RAST.CDS.539 and unknown gene and Bacillus_toyonensis_HuB4_10__.RAST.CDS.540 and Bacillus_toyonensis_HuB4_10__.RAST.CDS.538 and unknown genes and Bacillus_toyonensis_HuB4_10__.RAST.CDS.541

151. riboflavin transport in via proton symport reversible
   H+ [extracellular space] + Riboflavin [extracellular space] <=> H+ [cytosol] + Riboflavin [cytosol]
   Genes: Bacillus_toyonensis_HuB4_10__.RAST.CDS.742

152. Riboflavin Transport (ATP Dependent)
   ATP [cytosol] + H2O [cytosol] + Riboflavin [extracellular space] => ADP [cytosol] + H+ [cytosol] + phosphate [cytosol] + Riboflavin [cytosol]
   Genes: 1053210.3.737.peg

153. salicin transport via PEP:Pyr PTS
   Phosphoenolpyruvate [cytosol] + Salicin [extracellular space] => Pyruvate [cytosol] + Salicin 6-phosphate [cytosol]
   Genes: Bacillus_toyonensis_HuB4_10__.RAST.CDS.236 and Bacillus_toyonensis_HuB4_10__.RAST.CDS.236 and Bacillus_toyonensis_HuB4_10__.RAST.CDS.3324 and Bacillus_toyonensis_HuB4_10__.RAST.CDS.236 and unknown gene

154. D sorbitol transport via PEPPyr PTS
   Phosphoenolpyruvate [cytosol] + D-glucitol [extracellular space] => Pyruvate [cytosol] + D-Sorbitol 6-phosphate [cytosol]
   Genes: Bacillus_toyonensis_HuB4_10__.RAST.CDS.3324 and unknown genes

155. sulfate transport in via proton symport
   H+ [extracellular space] + sulfate [extracellular space] <=> H+ [cytosol] + sulfate [cytosol]
   Genes: Bacillus_toyonensis_HuB4_10__.RAST.CDS.4869 or Bacillus_toyonensis_HuB4_10__.RAST.CDS.149

156. spermidine transport via ABC system, EC 3.6.3.31
   ATP [cytosol] + H2O [cytosol] + Spermidine [extracellular space] => ADP [cytosol] + H+ [cytosol] + phosphate [cytosol] + Spermidine [cytosol]
   Genes: Bacillus_toyonensis_HuB4_10__.RAST.CDS.541 and unknown genes and Bacillus_toyonensis_HuB4_10__.RAST.CDS.538 and Bacillus_toyonensis_HuB4_10__.RAST.CDS.540 and Bacillus_toyonensis_HuB4_10__.RAST.CDS.539 and unknown gene

157. succinate transport via proton symport
   H+ [extracellular space] + Succinate [extracellular space] <=> H+ [cytosol] + Succinate [cytosol]

158. sucrose transport via PEP:Pyr PTS, EC 2.7.1.69
   Phosphoenolpyruvate [cytosol] + Sucrose [extracellular space] => Pyruvate [cytosol] + Sucrose 6-phosphate [cytosol]
   Genes: unknown genes and Bacillus_toyonensis_HuB4_10__.RAST.CDS.3324

159. sulfoacetate transport via ABC system
   ATP [cytosol] + H2O [cytosol] + sulfoacetate [extracellular space] => ADP [cytosol] + H+ [cytosol] + phosphate [cytosol] + sulfoacetate [cytosol]
   Genes: Bacillus_toyonensis_HuB4_10__.RAST.CDS.2170 and Bacillus_toyonensis_HuB4_10__.RAST.CDS.2168 and Bacillus_toyonensis_HuB4_10__.RAST.CDS.2169

160. taurine transport via ABC system, EC 3.6.3.36
   ATP [cytosol] + H2O [cytosol] + Taurine [extracellular space] => ADP [cytosol] + H+ [cytosol] + phosphate [cytosol] + Taurine [cytosol]
   Genes: Bacillus_toyonensis_HuB4_10__.RAST.CDS.2169 and Bacillus_toyonensis_HuB4_10__.RAST.CDS.2168 and Bacillus_toyonensis_HuB4_10__.RAST.CDS.2170

161. thiamine transport via ABC system
   ATP [cytosol] + H2O [cytosol] + Thiamin [extracellular space] => ADP [cytosol] + H+ [cytosol] + phosphate [cytosol] + Thiamin [cytosol]
   Genes: 1053210.3.4010_25.peg or 1053210.3.5018_25.peg or 1053210.3.5019_23.peg or 1053210.3.5020_24.peg or 1053210.3.6_25.peg or 1053210.3.7_24.peg or 1053210.3.8_23.peg

162. trehalose transport via PEP:Pyr PTS, EC 2.7.1.69
   Phosphoenolpyruvate [cytosol] + Trehalose [extracellular space] => Pyruvate [cytosol] + alpha,alpha-Trehalose 6-phosphate [cytosol]
   Genes: Bacillus_toyonensis_HuB4_10__.RAST.CDS.4894 and Bacillus_toyonensis_HuB4_10__.RAST.CDS.4894 and unknown gene and Bacillus_toyonensis_HuB4_10__.RAST.CDS.3324

163. L-tyrosine reversible transport via proton symport
   H+ [extracellular space] + L-tyrosine [extracellular space] <=> H+ [cytosol] + L-tyrosine [cytosol]

164. uracil transport in via proton symport
   H+ [extracellular space] + uracil [extracellular space] => H+ [cytosol] + uracil [cytosol]
   Genes: Bacillus_toyonensis_HuB4_10__.RAST.CDS.3157

165. L-valine transport via ABC system
   ATP [cytosol] + H2O [cytosol] + L-valine [extracellular space] => ADP [cytosol] + H+ [cytosol] + phosphate [cytosol] + L-valine [cytosol]
   Genes: 1053210.3.1143_22.peg or 1053210.3.1144_25.peg or 1053210.3.1145_24.peg or 1053210.3.1146_23.peg or 1053210.3.1147_26.peg

166. L-valine reversible transport via proton symport
   H+ [extracellular space] + L-valine [extracellular space] <=> H+ [cytosol] + L-valine [cytosol]
   Genes: Bacillus_toyonensis_HuB4_10__.RAST.CDS.3826 or Bacillus_toyonensis_HuB4_10__.RAST.CDS.1268 or Bacillus_toyonensis_HuB4_10__.RAST.CDS.80 or Bacillus_toyonensis_HuB4_10__.RAST.CDS.1134 or Bacillus_toyonensis_HuB4_10__.RAST.CDS.701 or Bacillus_toyonensis_HuB4_10__.RAST.CDS.4834

167. L-Valine Transport in via Sodium Symport
   Sodium [extracellular space] + L-valine [extracellular space] => Sodium [cytosol] + L-valine [cytosol]
   Genes: 1053210.3.1127_27.peg or 1053210.3.1259_27.peg or 1053210.3.3775_27.peg or 1053210.3.4772_28.peg or 1053210.3.4773_27.peg or 1053210.3.695_27.peg or 1053210.3.77_27.peg

168. xanthine transport in via proton symport
   H+ [extracellular space] + Xanthine [extracellular space] => H+ [cytosol] + Xanthine [cytosol]
   Genes: 1053210.3.4302.peg or 1053210.3.4577.peg or 1053210.3.824.peg

169. Major Facilitator (Mfs) Tcdb:2.A.18.6.3
   L-glutamate [extracellular space] + Sodium [extracellular space] => L-glutamate [cytosol] + Sodium [cytosol]
   Genes: Bacillus_toyonensis_HuB4_10__.RAST.CDS.649 or Bacillus_toyonensis_HuB4_10__.RAST.CDS.4457

170. Major Facilitator(MFS) TCDB:2.A.1.14.6
   Chloride [extracellular space] <=> Chloride [cytosol]
   Genes: Bacillus_toyonensis_HuB4_10__.RAST.CDS.4652

171. Major Facilitator (Mfs) Tcdb:2.A.18.8.1
   H+ [extracellular space] + L-serine [extracellular space] => H+ [cytosol] + L-serine [cytosol]
   Genes: Bacillus_toyonensis_HuB4_10__.RAST.CDS.1101 or Bacillus_toyonensis_HuB4_10__.RAST.CDS.2618

172. Major Facilitator (Mfs) Tcdb:2.A.1.44.1
   L-serine [extracellular space] <=> L-serine [cytosol]
   Genes: 1053210.3.1095_11.peg or 1053210.3.2588_11.peg

173. 7-Aminoclonazepam transport, reversible, hypothetical reaction
   7-Aminoclonazepam [extracellular space] <=> 7-Aminoclonazepam [cytosol]

174. 7-Amino Nitrozepam transport, reversible, hypothetical reaction
   7-Amino Nitrozepam [extracellular space] <=> 7-Amino Nitrozepam [cytosol]

175. Chloramphenicol transport, reversible, hypothetical reaction
   Chloramphenicol [extracellular space] <=> Chloramphenicol [cytosol]

176. Clonazepam transport, reversible, hypothetical reaction
   Clonazepam [extracellular space] <=> Clonazepam [cytosol]

177. Nitrosochloramphenicol transport, reversible, hypothetical reaction
   Nitrosochloramphenicol [extracellular space] <=> Nitrosochloramphenicol [cytosol]

178. Nitrazepam transport, reversible, hypothetical reaction
   Nitrazepam, Benzalin, Neozepam [extracellular space] <=> Nitrazepam, Benzalin, Neozepam [cytosol]

179. Copper transport via ABC system, EC 3.6.3.4
   ATP [cytosol] + Cu2+ [extracellular space] + H2O [cytosol] => ADP [cytosol] + Cu2+ [cytosol] + H+ [cytosol] + phosphate [cytosol]
   Genes: Bacillus_toyonensis_HuB4_10__.RAST.CDS.5053 or Bacillus_toyonensis_HuB4_10__.RAST.CDS.2979 or Bacillus_toyonensis_HuB4_10__.RAST.CDS.2406

180. Copper export via ATPase, EC 3.6.3, 3.6.3.4
   ATP [cytosol] + Cu2+ [cytosol] + H2O [cytosol] => ADP [cytosol] + Cu2+ [extracellular space] + H+ [cytosol] + phosphate [cytosol]
   Genes: Bacillus_toyonensis_HuB4_10__.RAST.CDS.2979 or Bacillus_toyonensis_HuB4_10__.RAST.CDS.5053 or Bacillus_toyonensis_HuB4_10__.RAST.CDS.2406

181. magnesium transport via ABC system, EC 3.6.3.2
   ATP [cytosol] + H2O [cytosol] + magnesium [extracellular space] => ADP [cytosol] + H+ [cytosol] + magnesium [cytosol] + phosphate [cytosol]

182. magnesium transport in/out via permease (no H+)
   magnesium [cytosol] <=> magnesium [extracellular space]
   Genes: Bacillus_toyonensis_HuB4_10__.RAST.CDS.3362 or Bacillus_toyonensis_HuB4_10__.RAST.CDS.2375 or Bacillus_toyonensis_HuB4_10__.RAST.CDS.1256

183. D-ribose transport out via ABC system
   ATP [cytosol] + H2O [cytosol] + D-ribose [cytosol] => ADP [cytosol] + H+ [cytosol] + phosphate [cytosol] + D-ribose [extracellular space]
   Genes: Bacillus_toyonensis_HuB4_10__.RAST.CDS.4861 and (Bacillus_toyonensis_HuB4_10__.RAST.CDS.4859 or Bacillus_toyonensis_HuB4_10__.RAST.CDS.28) and (Bacillus_toyonensis_HuB4_10__.RAST.CDS.29 or Bacillus_toyonensis_HuB4_10__.RAST.CDS.4860) and Bacillus_toyonensis_HuB4_10__.RAST.CDS.4858

184. D-ribose transport via ABC system, EC 3.6.3.17
   ATP [cytosol] + H2O [cytosol] + D-ribose [extracellular space] => ADP [cytosol] + H+ [cytosol] + phosphate [cytosol] + D-ribose [cytosol]
   Genes: Bacillus_toyonensis_HuB4_10__.RAST.CDS.4858 and (Bacillus_toyonensis_HuB4_10__.RAST.CDS.4859 or Bacillus_toyonensis_HuB4_10__.RAST.CDS.28) and (Bacillus_toyonensis_HuB4_10__.RAST.CDS.4860 or Bacillus_toyonensis_HuB4_10__.RAST.CDS.29) and Bacillus_toyonensis_HuB4_10__.RAST.CDS.4861

Subsystem: Transport, extracellular